SRR9206142.asm1 (Gibbons-Lab/2021_microbiome_course_data): Transport, Outer Membrane
Organism: an organism or community that the file does not name
45 reactions and 7 genes.
The model file names no subsystems; reactions are grouped by the subsystem or pathway that their identifiers have in BiGG, VMH, KEGG or MetaCyc, so a group may be only a fragment of its pathway.

reaction | equation | compartment | EC | gene rule | PMID
25DKGLCNtex: 2 5 diketo D gluconate transport via diffusion  extracellular to periplasm | 2,5-diketo-D-gluconate [extracellular space] <-> 2,5-diketo-D-gluconate [periplasm] | several | - | - | -
2DHGLCNtex: Ketogluconate transport via diffusion  extracellular to periplasm | 2-Dehydro-D-gluconate [extracellular space] <-> 2-Dehydro-D-gluconate [periplasm] | several | - | - | -
3MBtex: 3-methylbutanoic acid transport via diffusion (extracellular to periplasm) | 3-Methylbutanoic acid [extracellular space] <-> 3-Methylbutanoic acid [periplasm] | several | - | - | -
4OXPTNtex: 4 Oxopentanoate transport via diffusion | 4 Oxopentanoate [extracellular space] <-> 4 Oxopentanoate [periplasm] | several | - | - | -
APCtex: Ampicilin transport  extracellular | Ampicillin [extracellular space] <-> Ampicillin [periplasm] | several | - | - | -
CARNtex: L Carnosine transport via diffusion  extracellular to periplasm | L-Carnosine [extracellular space] <-> L-Carnosine [periplasm] | several | - | - | -
CMtpp: Chloramphenicol transport via TolC system | Chloramphenicol [periplasm] + H+ [periplasm] -> Chloramphenicol [extracellular space] + H+ [cytosol] | several | - | k141_232_8 or (k141_274_22 and k141_3037_32) or (k141_1839_22 and k141_274_22 and k141_3037_32) | -
COt_1: Co transport via diffusion (extracellular to periplasm) | Carbon monoxide [extracellular space] <-> Carbon monoxide [periplasm] | several | - | none (spontaneous) | -
DOXRBCNtpp: Doxorubicin transport via TolC system | Doxorubicin [periplasm] + H+ [periplasm] -> Doxorubicin [extracellular space] + H+ [cytosol] | several | - | k141_274_22 and k141_3037_32 | -
FE3DCITtonex: Ferric-dicitrate transport via ton system (extracellular) | Fe(III)dicitrate [extracellular space] + H+ [periplasm] -> Fe(III)dicitrate [periplasm] + H+ [cytosol] | several | - | k141_2284_74 | -
FEENTERtonex: Fe-enterobactin transport via ton system (extracellular) | Fe-enterobactin [extracellular space] + H+ [periplasm] -> Fe-enterobactin [periplasm] + H+ [cytosol] | several | - | k141_2284_64 | -
FUSAtpp: Fusidic acid transport via TolC system | Fusidic acid [periplasm] + H+ [periplasm] -> Fusidic acid [extracellular space] + H+ [cytosol] | several | - | k141_274_22 and k141_3037_32 | -
HCO3tex: Bicarbonate transport via diffusion (extracellular to periplasm) | Bicarbonate [extracellular space] <-> Bicarbonate [periplasm] | several | - | - | -
HPAtexi: Heptanoate transport via diffusion  extracellular to periplasm | Heptanoate [extracellular space] -> Heptanoate [periplasm] | several | - | - | -
IND3ACtex: Indole 3 acetate transport  exterior | Indole 3 acetate [periplasm] <-> Indole 3 acetate [extracellular space] | several | - | - | -
MALTHXtexi: Maltohexaose transport via diffusion (extracellular to periplasm) irreversible | Maltohexaose [extracellular space] -> Maltohexaose [periplasm] | several | - | - | -
MALTtexi: MaltoseMaltotriose transport via diffusion (extracellular to periplasm) irreversible | Maltose [extracellular space] -> Maltose [periplasm] | several | - | - | -
METGLCURtex: 1-O-methyl-Beta-D-glucuronate via diffusion (extracellular) | 1-O-methyl-Beta-D-glucuronate [extracellular space] <-> 1-O-methyl-Beta-D-glucuronate [periplasm] | several | - | - | -
M_Xylt1: M xylene  outer membrane porin transport | M-Xylene [extracellular space] <-> M-Xylene [periplasm] | several | - | - | -
N2tex: Nitrogen exchange, diffusion (extra-organism to periplasm) | Nitrogen [extracellular space] <-> Nitrogen [periplasm] | several | - | - | -
PEALtex: Phenylethanol transport difusion | Phenylethyl alcohol [extracellular space] <-> Phenylethyl alcohol [periplasm] | several | - | - | -
PHEDCAtexi: 1  Phenyldecanoic acid transport via diffusion  extracellular to periplasm | 10 Phenyldecanoic acid [extracellular space] -> 10 Phenyldecanoic acid [periplasm] | several | - | - | -
PHEHPAtexi: 7 Phenylheptanoic acid transport via diffusion  extracellular to periplasm | 7 Phenylheptanoic acid [extracellular space] -> 7 Phenylheptanoic acid [periplasm] | several | - | - | -
PHEHXAtexi: 6 Phenylhexanoic transport via diffusion  extracellular to periplasm | 6 Phenylhexanoic acid [extracellular space] -> 6 Phenylhexanoic acid [periplasm] | several | - | - | -
PHENONAtexi: 9 Phenylnonanoic acid transport via diffusion  extracellular to periplasm | 9 Phenylnonanoic acid [extracellular space] -> 9 Phenylnonanoic acid [periplasm] | several | - | - | -
PHEOCTAtexi: 8 Phenyloctanoic acid transport via diffusion  extracellular to periplasm | 8 Phenyloctanoic acid [extracellular space] -> 8 Phenyloctanoic acid [periplasm] | several | - | - | -
PHEPTtexi: 5 Phenylvaleric acid transport via diffusion  extracellular to periplasm | 5 phenylvaleric acid [extracellular space] -> 5 phenylvaleric acid [periplasm] | several | - | - | -
PPOHtex: Propanol transport via diffusion (extracellular to periplasm) | 1-Propanol [extracellular space] <-> 1-Propanol [periplasm] | several | - | - | -
PTAtex: Pentanoate transport via diffusion (extracellular to periplasm) | Pentanoate [extracellular space] <-> Pentanoate [periplasm] | several | - | - | -
P_Xylt1: P xylene  outer membrane porin transport | P-methyltoluene [extracellular space] <-> P-methyltoluene [periplasm] | several | - | - | -
RHAP100tex: R 3 Hydroxyphenyl acid transport diffusion C100  extracellularperiplasm | 3 Hydroxy 10 phenyldecanoic acid [periplasm] <-> 3 Hydroxy 10 phenyldecanoic acid [extracellular space] | several | - | - | -
RHAP50tex: R 3 Hydroxyphenyl acid transport diffusion C50  extracellularperiplasm | 3 Hydroxy 5 phenylpentanoic acic [periplasm] <-> 3 Hydroxy 5 phenylpentanoic acic [extracellular space] | several | - | - | -
RHAP60tex: R 3 Hydroxyphenyl acid transport diffusion C60  extracellularperiplasm | 3 Hydroxy 6 phenylhexanoic acid [periplasm] <-> 3 Hydroxy 6 phenylhexanoic acid [extracellular space] | several | - | - | -
RHAP70tex: R 3 Hydroxyphenyl acid transport diffusion C70  extracellularperiplasm | 3 Hydroxy 7 phenylheptanoic acid [periplasm] <-> 3 Hydroxy 7 phenylheptanoic acid [extracellular space] | several | - | - | -
RHAP80tex: R 3 Hydroxyphenyl acid transport diffusion C80  extracellularperiplasm | 3 Hydroxy 8 phenyloctanoic acid [periplasm] <-> 3 Hydroxy 8 phenyloctanoic acid [extracellular space] | several | - | - | -
RHAP90tex: R 3 Hydroxyphenyl acid transport diffusion C90  extracellularperiplasm | 3 Hydroxy 9 phenylnonanoic acid [periplasm] <-> 3 Hydroxy 9 phenylnonanoic acid [extracellular space] | several | - | - | -
SALCHS4FEtonex: Salmochelin S4 Fe III transport via ton system extracellular | H+ [periplasm] + Salmochelin-S4-Fe-III [extracellular space] -> H+ [cytosol] + Salmochelin-S4-Fe-III [periplasm] | several | - | k141_2284_74 | -
SHEMEtonex: Siroheme ton dependend transport system  extracellular to periplasm | H+ [periplasm] + Siroheme [extracellular space] -> H+ [cytosol] + Siroheme [periplasm] | several | - | k141_1828_12 | -
TNTtex: Trinitrotoluene transport via diffusion  extracellular to periplasm  irreversible | 2 4 6 Trinitrotoluene [extracellular space] -> 2 4 6 Trinitrotoluene [periplasm] | several | - | - | -
TOLtex: Toluene  outer membrane porin transport | Toluene [extracellular space] <-> Toluene [periplasm] | several | - | - | -
TTRCYCtpp: Tetracycline transport via TolC system | H+ [periplasm] + Tetracycline [periplasm] -> H+ [cytosol] + Tetracycline [extracellular space] | several | - | k141_232_8 or (k141_274_22 and k141_3037_32) or (k141_1839_22 and k141_274_22 and k141_3037_32) | -
NOVBCNtex: Novobiocin transport via diffusion (extracellular to periplasm) | Novobiocin [extracellular space] <-> Novobiocin [periplasm] | several | - | none (spontaneous) | -
NOVBCNtpp: Novobiocin transport via TolC system | H+ [periplasm] + Novobiocin [periplasm] -> H+ [cytosol] + Novobiocin [extracellular space] | several | - | k141_274_22 and k141_3037_32 | -
PHEMEtiex: Protoheme transport irreversible out via diffusion (periplasm to extracellular) | Protoheme [periplasm] -> Protoheme [extracellular space] | several | - | - | -
PHEMEtonex: Heme ton dependend transport system  extracellular to periplasm | H+ [periplasm] + Protoheme [extracellular space] -> H+ [cytosol] + Protoheme [periplasm] | several | - | k141_1828_12 | -